glycerol degradation I in an organism or community that the file does not name
Subsystem of iDK1463 (sys-bio/antimony), a genome-scale metabolic model of an organism or community that the file does not name. It holds 1 reaction.
The model file names no subsystems; reactions are grouped by the subsystem or pathway that their identifiers have in BiGG, VMH, KEGG or MetaCyc, so a group may be only a fragment of its pathway.

Boundary reactions, extracellular space, leaves the system: Glycerol.